Path2Models BMID000000140636: Folate biosynthesis
Organism: Bacteroides vulgatus (strain ATCC 8482 / DSM 1447 / NCTC 11154)
26 reactions and 23 genes.
The model assigns no subsystems; reactions are grouped by the KEGG pathway of their KEGG reaction, so a group may be only a fragment of its pathway. Arrows are two-way because the pipeline did not curate directions.

1. dihydrofolate:NAD+ oxidoreductase, EC 1.5.1.3
   H(+) + NADH(2-) + folate ⇌ dihydrofolate(2-) + NAD(+)  (intracellular)
   Genes: BVU_RS09880 [BVU_1949]
   KEGG R02235

2. 5,6,7,8-tetrahydrofolate:NAD+ oxidoreductase, EC 1.5.1.3
   H(+) + NADH(2-) + dihydrofolate(2-) ⇌ (6S)-5,6,7,8-tetrahydrofolate + NAD(+)  (intracellular)
   Genes: BVU_RS09880 [BVU_1949]
   KEGG R00936

3. 5,6,7,8-tetrahydrofolate:NAD+ oxidoreductase, EC 1.5.1.3
   2 H(+) + 2 NADH(2-) + folate ⇌ (6S)-5,6,7,8-tetrahydrofolate + 2 NAD(+)  (intracellular)
   Genes: BVU_RS09880 [BVU_1949]
   KEGG R00937

4. 5,6,7,8-tetrahydrofolate:NADP+ oxidoreductase, EC 1.5.1.3
   H(+) + dihydrofolate(2-) + NADPH ⇌ NADP(+) + (6S)-5,6,7,8-tetrahydrofolate  (intracellular)
   Genes: BVU_RS09880 [BVU_1949] or MetaCyc_GH96_1946_MONOMER
   KEGG R00939

5. dihydrofolate:NADP+ oxidoreductase, EC 1.5.1.3
   H(+) + NADPH + folate ⇌ dihydrofolate(2-) + NADP(+)  (intracellular)
   Genes: BVU_RS09880 [BVU_1949]
   KEGG R02236

6. 7,8-dihydropteroate:L-glutamate ligase (ADP-forming), EC 6.3.2.12, 6.3.2.17
   H(+) + dihydrofolate(2-) + ADP + phosphate ⇌ ATP + L-glutamate + 7,8-dihydropteroate  (intracellular)
   Genes: BVU_RS11710 [BVU_2328] or MetaCyc_GH96_2323_MONOMER
   KEGG R02237

7. 2-amino-4-hydroxy-6-hydroxymethyl-7,8-dihydropteridine-diphosphate:4-aminobenzoate 2-amino-4-hydroxydihydropteridine-6-methenyltransferase, EC 2.5.1.15
   2-Amino-4-hydroxy-6-hydroxymethyl-7,8-dihydropteridine diphosphate + 4-aminobenzoate ⇌ diphosphate(3-) + 7,8-dihydropteroate  (intracellular)
   Genes: folP [BVU_0517] or MetaCyc_GH96_516_MONOMER
   KEGG R03067

8. 2-amino-4-hydroxy-6-hydroxymethyl-7,8-dihydropteridine:4-aminobenzoate 2-amino-4-hydroxydihydropteridine-6-methenyltransferase, EC 2.5.1.15
   H2O + 7,8-dihydropteroate ⇌ 4-aminobenzoate + 2-amino-6-(hydroxymethyl)-7,8-dihydropteridin-4-ol  (intracellular)
   Genes: folP [BVU_0517]
   KEGG R03066

9. ATP:2-amino-4-hydroxy-6-hydroxymethyl-7,8-dihydropteridine 6'-pyrophosphotransferase, EC 2.7.6.3
   H(+) + 2-Amino-4-hydroxy-6-hydroxymethyl-7,8-dihydropteridine diphosphate + AMP ⇌ ATP + 2-amino-6-(hydroxymethyl)-7,8-dihydropteridin-4-ol  (intracellular)
   Genes: folK [BVU_1174] or BVU_RS16735 [BVU_3329] or MetaCyc_GH96_1171_MONOMER or MetaCyc_GH96_3321_MONOMER
   KEGG R03503

10. 2-amino-4-hydroxy-6-(D-erythro-1,2,3-trihydroxypropyl)-7,8-dihydropteridine glycolaldehyde-lyase, EC 4.1.2.25
   7,8-dihydroneopterin ⇌ glycolaldehyde + 2-amino-6-(hydroxymethyl)-7,8-dihydropteridin-4-ol  (intracellular)
   Genes: folB [BVU_0005] or MetaCyc_GH96_5_MONOMER
   KEGG R03504

11. 4-amino-4-deoxychorismate pyruvate-lyase, EC 4.1.3.38
   H(+) + pyruvate + 4-aminobenzoate ⇌ 4-amino-4-deoxychorismate(1-)  (intracellular)
   Genes: BVU_RS11245 [BVU_2234] or MetaCyc_GH96_4045_MONOMER
   KEGG R05553

12. chorismate:L-glutamine aminotransferase, EC 2.6.1.85
   chorismate(2-) + L-glutamine zwitterion ⇌ 4-amino-4-deoxychorismate(1-) + L-glutamate  (intracellular)
   Genes: BVU_RS11240 [BVU_2233] or MetaCyc_GH96_2228_MONOMER
   KEGG R01716

13. Tetrahydrofolyl-[Glu](n):L-glutamate gamma-ligase (ADP-forming), EC 6.3.2.17
   Tetrahydrofolyl-[Glu](n) + ATP + L-glutamate ⇌ Tetrahydrofolyl-[Glu](n) + ADP + phosphate  (intracellular)
   Genes: BVU_RS11710 [BVU_2328]
   KEGG R04241

14. Tetrahydrofolate:L-glutamate gamma-ligase (ADP-forming), EC 6.3.2.17
   ATP + (6S)-5,6,7,8-tetrahydrofolate + L-glutamate ⇌ a tetrahydrofolate-glutamate + ADP + phosphate  (intracellular)
   Genes: BVU_RS11710 [BVU_2328]
   KEGG R00942

15. R04638, EC 3.6.1.-, 3.6.1.n4
   H2O + 7,8-dihydroneopterin 3'-triphosphate(4-) ⇌ H(+) + diphosphate(3-) + 7,8-dihydroneopterin 3'-phosphate(2-)  (intracellular)
   KEGG R04638

16. R04621, EC 3.6.1.-
   phosphate + 7,8-dihydroneopterin ⇌ 7,8-dihydroneopterin 3'-phosphate(2-) + H2O  (intracellular)
   KEGG R04621

17. 5,6,7,8-tetrahydrofolate:NADP+ oxidoreductase, EC 1.5.1.3
   2 H(+) + 2 NADPH + folate ⇌ 2 NADP(+) + (6S)-5,6,7,8-tetrahydrofolate  (intracellular)
   Genes: BVU_RS09880 [BVU_1949]
   KEGG R00940

18. 7-aminomethyl-7-carbaguanine:NADP+ oxidoreductase, EC 1.7.1.13
   3 H(+) + 7-cyano-7-deazaguanine + 2 NADPH ⇌ 7-ammoniomethyl-7-deazaguanine + 2 NADP(+)  (intracellular)
   Genes: queF [BVU_2247] or MetaCyc_GH96_2242_MONOMER
   KEGG R07605

19. GTP 8,9-hydrolase, EC 3.5.4.16
   H(+) + H2O + GTP ⇌ Formamidopyrimidine nucleoside triphosphate  (intracellular)
   Genes: folE [BVU_0464]
   KEGG R00428

20. formamidopyrimidine nucleoside triphosphate amidohydrolase, EC 3.5.4.16
   H2O + Formamidopyrimidine nucleoside triphosphate ⇌ 2 H(+) + formate + triaminopyrimidine triphosphate  (intracellular)
   Genes: folE [BVU_0464]
   KEGG R05046

21. 2,5-Diaminopyrimidine nucleoside triphosphate mutase, EC 3.5.4.16
   H(+) + triaminopyrimidine triphosphate ⇌ 2,5-Diamino-6-(5'-triphosphoryl-3',4'-trihydroxy-2'-oxopentyl)- amino-4-oxopyrimidine  (intracellular)
   Genes: folE [BVU_0464]
   KEGG R05048

22. 2-Amino-4-hydroxy-6-(erythro-1,2,3-trihydroxypropyl) dihydropteridine triphosphate hydrolase, EC 3.5.4.16
   H(+) + H2O + 7,8-dihydroneopterin 3'-triphosphate(4-) ⇌ 2,5-Diamino-6-(5'-triphosphoryl-3',4'-trihydroxy-2'-oxopentyl)- amino-4-oxopyrimidine  (intracellular)
   Genes: folE [BVU_0464]
   KEGG R04639

23. 7-carboxy-7-carbaguanine:ammonia ligase (ADP-forming), EC 6.3.4.20
   H(+) + H2O + 7-cyano-7-deazaguanine + ADP + phosphate ⇌ NH4(+) + ATP + 7-carboxy-7-deazaguanine  (intracellular)
   Genes: queC [BVU_2246]
   KEGG R09978

24. 2-Amino-4-hydroxy-6-(erythro-1,2,3-trihydroxypropyl) dihydropteridine triphosphate phosphohydrolase (alkaline optimum), EC 3.1.3.1
   3 H2O + 7,8-dihydroneopterin 3'-triphosphate(4-) ⇌ 2 H(+) + 3 phosphate + 7,8-dihydroneopterin  (intracellular)
   Genes: BVU_RS07560 [BVU_1493]
   KEGG R04620

25. 2-amino-4-hydroxy-6-(erythro-1,2,3-trihydroxypropyl) dihydropteridine triphosphate lyase, EC 4.2.3.12
   H(+) + triphosphate(4-) + 6-pyruvoyl-5,6,7,8-tetrahydropterin ⇌ H(+) + 7,8-dihydroneopterin 3'-triphosphate(4-)  (intracellular)
   Genes: queD [BVU_2082] or MetaCyc_GH96_2077_MONOMER
   KEGG R04286

26. 7,8-dihydroneopterin 3'-triphosphate acetaldehyde-lyase (6-carboxy-5,6,7,8-tetrahydropterin and triphosphate-forming), EC 4.1.2.50
   H(+) + H2O + 7,8-dihydroneopterin 3'-triphosphate(4-) ⇌ 2 H(+) + 6-carboxy-5,6,7,8-tetrahydropterin + triphosphate(4-) + acetaldehyde  (intracellular)
   Genes: queD [BVU_2082]
   KEGG R09959